CoA synthesis in Staphylococcus aureus subsp aureus COL
Subsystem of AGORA2 Staphylococcus aureus subsp aureus COL, a genome-scale metabolic model of Staphylococcus aureus subsp aureus COL, version 2.01. It holds 11 reactions and 11 genes.

reaction | equation | compartment | EC | gene rule | PMID
acyl-carrier protein synthase | apoprotein + Coenzyme A => acyl carrier protein + proton + adenosine 3,5-bismonophosphate(4-) | cytosol | 2.7.8.7 | SACOL_RS10790 | -
3-methyl-2-oxobutanoate hydroxymethyltransferase | 3-methyl-2-oxobutanoate + Water + 5,10-Methylenetetrahydrofolate => 2-Dehydropantoate + 5,6,7,8-Tetrahydrofolate | cytosol | 2.1.2.11 | 93062.4.1925.peg | -
2-dehydropantoate 2-reductase | 2-Dehydropantoate + proton + Nicotinamide adenine dinucleotide phosphate - reduced => Nicotinamide adenine dinucleotide phosphate + (R)-Pantoate | cytosol | 1.1.1.169 | 93062.4.1926.peg or 93062.4.2502.peg | -
pantothenate synthase | beta-alanine + ATP + (R)-Pantoate => AMP + proton + (R)-Pantothenate + Diphosphate | cytosol | 6.3.2.1 | 93062.4.1924.peg | -
Pantothenate Kinase | ATP + (R)-Pantothenate => D-4-Phosphopantothenate + ADP + proton | cytosol | 2.7.1.33 | 93062.4.2128_8.peg | -
Phosphopantothenate-Cysteine Ligase | D-4-Phosphopantothenate + ATP + L-cysteine => N-((R)-4-Phosphopantothenoyl)-L-cysteine + AMP + proton + Diphosphate | cytosol | 6.3.2.-, 6.3.2.5 | SACOL_RS06265 | -
Phosphopantothenoylcysteine Decarboxylase | N-((R)-4-Phosphopantothenoyl)-L-cysteine + proton => Carbon dioxide + Pantetheine 4-phosphate | cytosol | 4.1.1.36 | 93062.4.1651.peg or 93062.4.536.peg | -
Phosphopantetheine Adenylyltransferase (Ec 2.7.7.3) | ATP + proton + Pantetheine 4-phosphate => Dephospho-CoA + Diphosphate | cytosol | - | 93062.4.1404_15.peg | -
Dephospho Coenzyme A Kinase | ATP + Dephospho-CoA => ADP + Coenzyme A + proton | cytosol | 2.7.1.24 | 93062.4.405_12.peg | -
ATP:Pantothenate 4-Phosphotransferase | ATP + pantetheine <=> ADP + proton + Pantetheine 4-phosphate | cytosol | 2.7.1.33 | 93062.4.2128_8.peg | -
(R)-4-Phosphopantothenate:L-Cysteine Ligase Ec:6.3.2.5 | D-4-Phosphopantothenate + CTP + L-cysteine => N-((R)-4-Phosphopantothenoyl)-L-cysteine + CMP + proton + Diphosphate | cytosol | 6.3.2.5 | 93062.4.1651.peg | -

Genes: SACOL_RS10790, 93062.4.405_12.peg, 93062.4.1926.peg, 93062.4.2502.peg, 93062.4.1925.peg, 93062.4.1924.peg, 93062.4.2128_8.peg, 93062.4.1651.peg, 93062.4.536.peg, SACOL_RS06265, 93062.4.1404_15.peg